One subsystem of TequiWA (maureencarey/paradigm), a genome-scale metabolic model of an organism or community that the file does not name: 6 reactions and 3 genes.
The model file names no subsystems; reactions are grouped by the subsystem or pathway that their identifiers have in BiGG, VMH, KEGG or MetaCyc, so a group may be only a fragment of its pathway.

- AMP + Inorganic triphosphate → ADP + Diphosphate in the cytosol. Adenylate kinase (Inorganic triphosphate) (EC 2.7.4.3), encoded by BEWA_041490-t26_1-p1.
- DATP + H2O → DADP + H+ + Phosphate in the cytosol. NTP2, encoded by BEWA_052910-t26_1-p1.
- DTTP + H2O → DTDP + H+ + Phosphate in the cytosol. DTTP nucleotidohydrolase (EC 3.6.1.39, 3.6.1.5), encoded by BEWA_052910-t26_1-p1.
- DUTP + H2O → DUDP + H+ + Phosphate in the cytosol. NTP8 (EC 3.6.1.39), encoded by BEWA_052910-t26_1-p1.
- ATP + Ammonium + UTP → ADP + CTP + 2 H+ + Phosphate in the cytosol. CTP synthase  NH3 (EC 6.3.4.2), encoded by BEWA_000250-t26_1-p1.
- DCTP + H2O → DCDP + H+ + Phosphate in the cytosol. NTP6 (EC 3.6.1.15), encoded by BEWA_052910-t26_1-p1.

Subsystem: Nucleotide Metabolism